One subsystem of Path2Models BMID000000141597, a genome-scale metabolic model of Streptococcus parauberis (strain KCTC 11537): 8 reactions and 11 genes.
The model assigns no subsystems; reactions are grouped by the KEGG pathway of their KEGG reaction, so a group may be only a fragment of its pathway. Arrows are two-way because the pipeline did not curate directions.

- CoA + acetoacetyl-CoA(4-) ⇌ 2 acetyl-CoA(4-) in the intracellular. Acetyl-CoA:acetyl-CoA C-acetyltransferase (EC 2.3.1.16, 2.3.1.9), encoded by STP_0469 or STP_1829.
- H(+) + NADH(2-) + acetyl-CoA(4-) ⇌ CoA + acetaldehyde + NAD(+) in the intracellular. acetaldehyde:NAD+ oxidoreductase (CoA-acetylating) (EC 1.2.1.10), encoded by STP_0041 or MetaCyc_GHCN_59_MONOMER.
- H(+) + acetoacetyl-CoA(4-) + NADPH ⇌ (S)-3-hydroxybutanoyl-CoA(4-) + NADP(+) in the intracellular. (S)-3-Hydroxybutanoyl-CoA:NADP+ oxidoreductase (EC 1.1.1.157, 1.1.1.35), encoded by STP_1831 or STP_1025 or STP_1828.
- H2O + crotonoyl-CoA(4-) ⇌ (S)-3-hydroxybutanoyl-CoA(4-) in the intracellular. (S)-3-Hydroxybutanoyl-CoA hydro-lyase (EC 4.2.1.-, 4.2.1.116, 4.2.1.17, 4.2.1.55), encoded by STP_1828 or MetaCyc_GHCN_234_MONOMER.
- H(+) + 3-carboxy-cis,cis-muconate(3-) ⇌ 2-(carboxylatomethyl)-5-oxo-2,5-dihydro-2-furoate(2-) in the intracellular. 2-Carboxy-2,5-dihydro-5-oxofuran-2-acetate lyase (decyclizing) (EC 5.5.1.2), encoded by MetaCyc_GHCN_53_MONOMER.
- H(+) + 2-(carboxylatomethyl)-5-oxo-2,5-dihydro-2-furoate(2-) ⇌ CO(2) + 5-oxo-4,5-dihydro-2-furylacetate in the intracellular. 4-Carboxymuconolactone carboxy-lyase (EC 4.1.1.44), encoded by STP_0929 or MetaCyc_GHCN_967_MONOMER.
- H2O + 5-oxo-4,5-dihydro-2-furylacetate ⇌ H(+) + 3-oxoadipate in the intracellular. 4-carboxymethylbut-3-en-4-olide enol-lactonohydrolase (EC 3.1.1.24), no gene assigned.
- 2 H(+) + 3-carboxy-cis,cis-muconate(3-) ⇌ 3,4-dihydroxybenzoate + dioxygen in the intracellular. Protocatechuate:oxygen 3,4-oxidoreductase (decyclizing) (EC 1.13.11.3), no gene assigned.

Genes: STP_0469, STP_1829, STP_0929, MetaCyc_GHCN_967_MONOMER, STP_1831, STP_1025, STP_1828, STP_0041, MetaCyc_GHCN_59_MONOMER, MetaCyc_GHCN_234_MONOMER, MetaCyc_GHCN_53_MONOMER

Subsystem: Benzoate degradation